Nitrogen metabolism in Vibrio harveyi (strain ATCC BAA-1116 / BB120)
Subsystem of Path2Models BMID000000141415, a genome-scale metabolic model of Vibrio harveyi (strain ATCC BAA-1116 / BB120). It holds 20 reactions and 33 genes.
The model assigns no subsystems; reactions are grouped by the KEGG pathway of their KEGG reaction, so a group may be only a fragment of its pathway. Arrows are two-way because the pipeline did not curate directions.

1. L-Glutamate:ammonia ligase (ADP-forming) (MNXR32767_i), EC 6.3.1.2
   H(+) + L-glutamine zwitterion + ADP + phosphate ⇌ NH4(+) + ATP + L-glutamate  (intracellular)
   Genes: VIBHAR_00588 or VIBHAR_03588 or MetaCyc_GJCH_579_MONOMER

2. L-Glutamate:NADP+ oxidoreductase (transaminating) (MNXR31609_i), EC 1.4.1.13
   H(+) + 2-oxoglutarate + L-glutamine zwitterion + NADPH ⇌ NADP(+) + 2 L-glutamate  (intracellular)
   Genes: VIBHAR_00925 or VIBHAR_00926 or VIBHAR_00927 or VIBHAR_00928 or VIBHAR_02342 or VIBHAR_05719 or VIBHAR_01332 or MetaCyc_GJCH_917_MONOMER or MetaCyc_GJCH_918_MONOMER or MetaCyc_GJCH_919_MONOMER or MetaCyc_GJCH_920_MONOMER

3. L-glutamate:NAD+ oxidoreductase (transaminating) (MNXR31608_i), EC 1.4.1.14
   H(+) + NADH(2-) + 2-oxoglutarate + L-glutamine zwitterion ⇌ NAD(+) + 2 L-glutamate  (intracellular)
   Genes: VIBHAR_00925 or VIBHAR_00926 or VIBHAR_00927 or VIBHAR_00928 or VIBHAR_02342 or VIBHAR_05719 or VIBHAR_01332 or MetaCyc_GJCH_917_MONOMER or MetaCyc_GJCH_918_MONOMER or MetaCyc_GJCH_919_MONOMER or MetaCyc_GJCH_920_MONOMER

4. L-glutamate:NAD+ oxidoreductase (deaminating) (MNXR32818_i), EC 1.4.1.2, 1.4.1.3, 1.4.1.4
   H2O + NAD(+) + L-glutamate ⇌ H(+) + NADH(2-) + NH4(+) + 2-oxoglutarate  (intracellular)
   Genes: VIBHAR_02342 or VIBHAR_00925 or VIBHAR_00926 or VIBHAR_00927 or VIBHAR_00928 or VIBHAR_05719

5. L-Glutamate:NADP+ oxidoreductase (deaminating) (MNXR33333_i), EC 1.4.1.13, 1.4.1.2, 1.4.1.3, 1.4.1.4
   H2O + NADP(+) + L-glutamate ⇌ H(+) + NH4(+) + 2-oxoglutarate + NADPH  (intracellular)
   Genes: VIBHAR_00925 or VIBHAR_00926 or VIBHAR_00927 or VIBHAR_00928 or VIBHAR_02342 or VIBHAR_05719 or MetaCyc_GJCH_2332_MONOMER or MetaCyc_GJCH_917_MONOMER or MetaCyc_GJCH_918_MONOMER or MetaCyc_GJCH_919_MONOMER or MetaCyc_GJCH_920_MONOMER

6. L-glutamate:ferredoxin oxidoreductase (transaminating) (MNXR35431_i), EC 1.4.7.1
   2 H(+) + 2 reduced ferredoxin + 2-oxoglutarate + L-glutamine zwitterion ⇌ 2 oxidized ferredoxin + 2 L-glutamate  (intracellular)
   Genes: MetaCyc_GJCH_917_MONOMER or MetaCyc_GJCH_918_MONOMER or MetaCyc_GJCH_919_MONOMER or MetaCyc_GJCH_920_MONOMER

7. nitrite:ferredoxin oxidoreductase (MNXR7602_i), EC 1.7.7.2
   nitrite + 2 oxidized ferredoxin + H2O ⇌ 2 reduced ferredoxin + nitrate  (intracellular)
   Genes: VIBHAR_05376 or VIBHAR_05377 or VIBHAR_05582 or MetaCyc_GJCH_4363_MONOMER or MetaCyc_GJCH_4577_MONOMER

8. reduced ferredoxin:dinitrogen oxidoreductase (ATP-hydrolysing) (MNXR56267_i), EC 1.18.6.1
   8 H(+) + 8 reduced ferredoxin + 16 H2O + 16 ATP + dinitrogen ⇌ 2 NH4(+) + 8 oxidized ferredoxin + 16 ADP + 16 phosphate + H2  (intracellular)
   Genes: VIBHAR_01341

9. Ammonia:ferredoxin oxidoreductase (MNXR56716_i), EC 1.7.7.1
   7 H(+) + nitrite + 6 reduced ferredoxin ⇌ NH4(+) + 6 oxidized ferredoxin + 2 H2O  (intracellular)
   Genes: VIBHAR_02727 or VIBHAR_05591 or VIBHAR_05592

10. ammonia:ferricytochrome-c oxidoreductase (MNXR16264_i), EC 1.7.2.2
   6 H(+) + nitrite + 6 ferrocytochrome c ⇌ NH4(+) + 2 H2O + 6 ferricytochrome c  (intracellular)
   Genes: VIBHAR_02727 or VIBHAR_05591 or VIBHAR_05592

11. NIRBD-RXN.c (MNXR55793_i), EC 1.6.6.-, 1.7.1.4
   5 H(+) + 3 NADH(2-) + nitrite ⇌ NH4(+) + 2 H2O + 3 NAD(+)  (intracellular)
   Genes: VIBHAR_05591 or VIBHAR_05592 or VIBHAR_02727

12. nitrite:NAD+ oxidoreductase (MNXR10236_i), EC 1.17.3.2, 1.7.1.1, 1.7.1.2
   H(+) + NADH(2-) + nitrate ⇌ nitrite + H2O + NAD(+)  (intracellular)
   Genes: VIBHAR_05376 or VIBHAR_05377 or VIBHAR_05582

13. nitrite:acceptor oxidoreductase (MNXR56726_i), EC 1.7.99.4
   nitrite + H2O + an oxidized electron acceptor ⇌ nitrate + AH2  (intracellular)
   Genes: VIBHAR_05376 or VIBHAR_05377 or VIBHAR_05582 or MetaCyc_GJCH_4363_MONOMER or MetaCyc_GJCH_4577_MONOMER

14. nitrite:NADP+ oxidoreductase (MNXR6576_i), EC 1.7.1.1, 1.7.1.2, 1.7.1.3
   H(+) + nitrate + NADPH ⇌ nitrite + H2O + NADP(+)  (intracellular)
   Genes: VIBHAR_05376 or VIBHAR_05377 or VIBHAR_05582 or MetaCyc_GJCH_4363_MONOMER or MetaCyc_GJCH_4577_MONOMER

15. Nitrite reductase (NAD(P)H) (MNXR55794_i), EC 1.7.1.4
   5 H(+) + nitrite + 3 NADPH ⇌ NH4(+) + 2 H2O + 3 NADP(+)  (intracellular)
   Genes: VIBHAR_05591 or VIBHAR_05592 or VIBHAR_02727 or MetaCyc_GJCH_4577_MONOMER

16. nitrous-oxide:NADP+ oxidoreductase (MNXR9366_i), EC 1.7.1.14, 1.7.2.5
   H2O + NADP(+) + dinitrogen oxide ⇌ H(+) + 2 nitric oxide + NADPH  (intracellular)
   Genes: MetaCyc_GJCH_289_MONOMER

17. Nitrile aminohydrolase (MNXR14622_i), EC 3.5.5.1, 3.5.5.2, 3.5.5.5, 3.5.5.7
   2 H2O + a nitrile ⇌ NH4(+) + fatty acid anion  (intracellular)
   Genes: VIBHAR_03679

18. Reduced flavodoxin:dinitrogen oxidoreductase (ATP-hydrolysing) (MNXR59798_i), EC 1.19.6.1
   H2O + ATP + 6 a reduced flavodoxin + dinitrogen ⇌ 2 NH4(+) + 6 an oxidized flavodoxin + ADP + phosphate  (intracellular)
   Genes: VIBHAR_01341

19. Carbon-dioxide:ammonia ligase (ADP-forming,carbamate-phosphorylating) (MNXR6370_i), EC 6.3.4.16
   3 H(+) + carbamoyl phosphate(2-) + 2 ADP + phosphate ⇌ CO(2) + NH4(+) + H2O + 2 ATP  (intracellular)
   Genes: MetaCyc_GJCH_904_MONOMER or MetaCyc_GJCH_905_MONOMER

20. carbonate hydro-lyase (carbon-dioxide-forming) (MNXR2856_i), EC 1.6.5.4, 4.2.1.1
   H(+) + bicarbonate ⇌ CO(2) + H2O  (intracellular)
   Genes: VIBHAR_03457 or VIBHAR_05086 or MetaCyc_GJCH_4072_MONOMER or MetaCyc_GJCH_5397_MONOMER or MetaCyc_GJCH_3448_MONOMER

Genes: VIBHAR_00925, VIBHAR_00926, VIBHAR_00927, VIBHAR_00928, VIBHAR_02342, VIBHAR_05719, VIBHAR_01332, MetaCyc_GJCH_917_MONOMER, MetaCyc_GJCH_918_MONOMER, MetaCyc_GJCH_919_MONOMER, MetaCyc_GJCH_920_MONOMER, VIBHAR_00588, VIBHAR_03588, MetaCyc_GJCH_579_MONOMER, VIBHAR_05376, VIBHAR_05377, VIBHAR_05582, MetaCyc_GJCH_4363_MONOMER, MetaCyc_GJCH_4577_MONOMER, VIBHAR_02727, VIBHAR_05591, VIBHAR_05592, VIBHAR_03679, VIBHAR_03457, VIBHAR_05086, MetaCyc_GJCH_4072_MONOMER, MetaCyc_GJCH_5397_MONOMER, MetaCyc_GJCH_3448_MONOMER, VIBHAR_01341, MetaCyc_GJCH_2332_MONOMER, MetaCyc_GJCH_904_MONOMER, MetaCyc_GJCH_905_MONOMER, MetaCyc_GJCH_289_MONOMER